# Cyanoamino acid metabolism - Streptococcus pneumoniae ST556 (serotype 19F)
KEGG pathway snd00460
Organism: Streptococcus pneumoniae ST556 (serotype 19F) (Prokaryotes > Bacteria > Bacilli > Streptococcus)
The steps and any description are KEGG's general ones. This genome's genes are matched to them by orthology.
Class: Metabolism > Metabolism of other amino acids

[Reactions]
* L-Aspartate => L-Asparagine. ATP + L-Aspartate + Ammonia <=> AMP + Diphosphate + L-Asparagine (R00483, EC 6.3.1.1). Catalysed by aspartate--ammonia ligase: MYY_1893.
* L-Asparagine => L-Aspartate. L-Asparagine + H2O <=> L-Aspartate + Ammonia (R00485, EC 3.5.1.1). Catalysed by L-asparaginase: MYY_1919.
* Glycine <=> L-Serine. 5,10-Methylenetetrahydrofolate + Glycine + H2O <=> Tetrahydrofolate + L-Serine (R00945, EC 2.1.2.1). Catalysed by glycine hydroxymethyltransferase: glyA (MYY_1083).
